A KEGG organism pathway
Organism: Klebsiella aerogenes EA1509E (Prokaryotes > Bacteria > Enterobacteria > Klebsiella)
Genes are placed on KEGG's reference pathway by orthology. The organism may not use every step.

## Reaction sequence 1
(1) Acetyl-CoA <=> Acetyl phosphate. Acetyl-CoA + Orthophosphate <=> CoA + Acetyl phosphate (R00230, EC 2.3.1.8). Catalysed by phosphate acetyltransferase: CCG28924; putative phosphotransacetylase: CCG31979.
(2) Acetyl phosphate <=> Acetate. ATP + Acetate <=> ADP + Acetyl phosphate (R00315, EC 2.7.2.1). Catalysed by acetate kinase: CCG28925.

## Reaction sequence 2 (genes listed for only part of it)
(1) Acetyl-CoA => Pyruvate. 2 Reduced ferredoxin + Acetyl-CoA + CO2 + 2 H+ <=> 2 Oxidized ferredoxin + Pyruvate + CoA (R01196, EC 1.2.7.1). Catalysed by pyruvate-ferredoxin/flavodoxin oxidoreductase: CCG29762. Alternatively: Pyruvate + CoA + Oxidized flavodoxin <=> Acetyl-CoA + CO2 + Reduced flavodoxin (R10866, EC 1.2.8.1). Catalysed by pyruvate-ferredoxin/flavodoxin oxidoreductase: CCG29762.
(2) Pyruvate => Phosphoenolpyruvate. ATP + Pyruvate + H2O <=> AMP + Phosphoenolpyruvate + Orthophosphate (R00199, EC 2.7.9.2). Catalysed by pyruvate, water dikinase: CCG30478.
(3) Phosphoenolpyruvate => Oxaloacetate. Orthophosphate + Oxaloacetate <=> H2O + Phosphoenolpyruvate + CO2 (R00345, EC 4.1.1.31). Catalysed by phosphoenolpyruvate carboxylase: CCG32477.
(4) Oxaloacetate => (S)-Malate. (S)-Malate + NAD+ <=> Oxaloacetate + NADH + H+ (R00342, EC 1.1.1.37). Catalysed by malate dehydrogenase: CCG33079.
(5) (S)-Malate <=> Fumarate. (S)-Malate <=> Fumarate + H2O (R01082, EC 4.2.1.2). Catalysed by fumarate hydratase D: CCG30457; fumarate hydratase, class I: CCG30251, CCG30283; fumarate hydratase, class II: CCG30282.
(6) Fumarate <=> Succinate. Quinone + Succinate <=> Hydroquinone + Fumarate (R02164, EC 1.3.5.1). Catalysed by succinate dehydrogenase flavoprotein subunit: CCG31138; succinate dehydrogenase iron-sulfur subunit: CCG31137; succinate dehydrogenase cytochrome b subunit: CCG31140; succinate dehydrogenase membrane anchor subunit: CCG31139; succinate dehydrogenase flavoprotein subunit: CCG32191; succinate dehydrogenase iron-sulfur subunit: CCG32192; succinate dehydrogenase subunit C: CCG32193; succinate dehydrogenase subunit D: CCG32194. Alternatively: Succinate + NAD+ <=> Fumarate + NADH + H+ (R00402, EC 1.3.1.6). Catalysed by fumarate reductase (NADH): CCG30247.
(7) Succinate => Succinyl-CoA. ATP + Succinate + CoA <=> ADP + Orthophosphate + Succinyl-CoA (R00405, EC 6.2.1.5). Catalysed by succinyl-CoA synthetase alpha subunit: CCG31133; succinyl-CoA synthetase beta subunit: CCG31134.
(8) Succinyl-CoA => 2-Oxoglutarate. Reaction R01197. No gene is listed for this step.
(9) 2-Oxoglutarate => Isocitrate. Isocitrate + NADP+ <=> 2-Oxoglutarate + CO2 + NADPH + H+ (R00267, EC 1.1.1.42). Catalysed by isocitrate dehydrogenase: CCG30596.
(10) Isocitrate => cis-Aconitate. Isocitrate <=> cis-Aconitate + H2O (R01900, EC 4.2.1.3). Catalysed by aconitate hydratase: CCG29669, CCG31808; aconitate hydratase 2 / 2-methylisocitrate dehydratase: CCG31701.
(11) cis-Aconitate => Citrate. Citrate <=> cis-Aconitate + H2O (R01325, EC 4.2.1.3). Catalysed by aconitate hydratase: CCG29669, CCG31808; aconitate hydratase 2 / 2-methylisocitrate dehydratase: CCG31701.
(12) Citrate => (3S)-Citryl-CoA. Reaction R01322. No gene is listed for this step.
(13) (3S)-Citryl-CoA => Oxaloacetate + Acetyl-CoA. Reaction R00354. No gene is listed for this step.

## Further reactions
  Acetyl-CoA => Malonyl-CoA. ATP + Acetyl-CoA + HCO3- <=> ADP + Orthophosphate + Malonyl-CoA (R00742, EC 6.4.1.2). Catalysed by acetyl-CoA carboxylase, biotin carboxylase subunit: CCG33057; acetyl-CoA carboxylase carboxyl transferase subunit alpha: CCG31635; acetyl-CoA carboxylase carboxyl transferase subunit beta: CCG28903; acetyl-CoA carboxylase biotin carboxyl carrier protein: CCG33058.
  Acetoacetyl-CoA => Acetyl-CoA. 2 Acetyl-CoA <=> CoA + Acetoacetyl-CoA (R00238, EC 2.3.1.9). Catalysed by acetyl-CoA C-acetyltransferase: 3-ketoacyl-CoA thiolase (EC 2.3.1.16) (CCG30385), 3-ketoacyl-CoA thiolase (EC 2.3.1.16) (CCG33538).
  CO2 => Formate. CO2 + Hydrogen <=> Formate (R12754, EC 1.17.98.5). Catalysed by formate dehydrogenase (hydrogenase) / hydrogen-dependent carbon dioxide reductase: CCG30367, CCG30368, CCG30405, CCG32258, CCG32259.
  10-Formyltetrahydrofolate => 5,10-Methenyltetrahydrofolate. 5,10-Methenyltetrahydrofolate + H2O <=> 10-Formyltetrahydrofolate + H+ (R01655, EC 3.5.4.9). Catalysed by methylenetetrahydrofolate dehydrogenase (NADP+) / methenyltetrahydrofolate cyclohydrolase: CCG31346.
  5,10-Methenyltetrahydrofolate => 5,10-Methylenetetrahydrofolate. 5,10-Methylenetetrahydrofolate + NADP+ <=> 5,10-Methenyltetrahydrofolate + NADPH (R01220, EC 1.5.1.5). Catalysed by methylenetetrahydrofolate dehydrogenase (NADP+) / methenyltetrahydrofolate cyclohydrolase: CCG31346.
  5,10-Methylenetetrahydrofolate => 5-Methyltetrahydrofolate. 5-Methyltetrahydrofolate + NAD+ <=> 5,10-Methylenetetrahydrofolate + NADH + H+ (R07168, EC 1.5.1.54). Catalysed by methylenetetrahydrofolate reductase (NADH): CCG32484.
  Acetate => Acetyl-CoA. ATP + Acetate + CoA <=> AMP + Diphosphate + Acetyl-CoA (R00235, EC 6.2.1.1). Catalysed by acetyl-CoA synthetase: CCG32264.

This pathway is Carbon fixation pathways in prokaryotes - Klebsiella aerogenes EA1509E.
KEGG pathway ear00720
Class: Metabolism > Energy metabolism

## Modules complete in this genome
  Phosphate acetyltransferase-acetate kinase pathway, acetyl-CoA => acetate (M00579)
